EMBL GEMs Desulfovibrio piger: Cofactor and Prosthetic Group Biosynthesis
Organism: Desulfovibrio piger
103 reactions and 74 genes.
The model file names no subsystems; reactions are grouped by the subsystem or pathway that their identifiers have in BiGG, VMH, KEGG or MetaCyc, so a group may be only a fragment of its pathway.

1. 4-aminobenzoate synthase (ADCL), EC 4.1.3.38
   4-amino-4-deoxychorismate → 4-Aminobenzoate + H+ + Pyruvate  (cytosol)
   Genes: WP_072336004.1

2. Dihydropteroate synthase (DHPS2), EC 2.5.1.15
   4-Aminobenzoate + 6-hydroxymethyl-dihydropterin pyrophosphate → Dihydropteroate + Diphosphate  (cytosol)
   Genes: WP_072337399.1

3. Dihydrofolate synthase (DHFS), EC 6.3.2.17
   ATP + Dihydropteroate + L-Glutamate → ADP + 7,8-Dihydrofolate + H+ + Phosphate  (cytosol)
   Genes: WP_072331460.1

4. Dihydrofolate reductase (DHFR), EC 1.5.1.3
   7,8-Dihydrofolate + H+ + NADPH ⇌ NADP+ + 5,6,7,8-Tetrahydrofolate  (cytosol)

5. 1-deoxy-D-xylulose 5-phosphate synthase (DXPS), EC 2.2.1.7
   Glyceraldehyde 3-phosphate + H+ + Pyruvate → CO2 + 1-deoxy-D-xylulose 5-phosphate  (cytosol)
   Genes: WP_072332715.1

6. 1-deoxy-D-xylulose reductoisomerase (DXPRIi), EC 1.1.1.267
   1-deoxy-D-xylulose 5-phosphate + H+ + NADPH → 2-C-methyl-D-erythritol 4-phosphate + NADP+  (cytosol)
   Genes: WP_072336612.1

7. 2-C-methyl-D-erythritol 4-phosphate cytidylyltransferase (MEPCT), EC 2.7.7.60
   2-C-methyl-D-erythritol 4-phosphate + CTP + H+ → 4-(cytidine 5'-diphospho)-2-C-methyl-D-erythritol + Diphosphate  (cytosol)

8. 4-(cytidine 5'-diphospho)-2-C-methyl-D-erythritol kinase (CDPMEK), EC 2.7.1.148
   4-(cytidine 5'-diphospho)-2-C-methyl-D-erythritol + ATP → 2-phospho-4-(cytidine 5'-diphospho)-2-C-methyl-D-erythritol + ADP + H+  (cytosol)
   Genes: WP_083575264.1

9. 2-C-methyl-D-erythritol 2,4-cyclodiphosphate synthase (MECDPS), EC 4.6.1.12
   2-phospho-4-(cytidine 5'-diphospho)-2-C-methyl-D-erythritol → 2-C-methyl-D-erythritol 2,4-cyclodiphosphate + CMP  (cytosol)

10. 2C-methyl-D-erythritol 2,4 cyclodiphosphate dehydratase (MECDPDH2)
   2-C-methyl-D-erythritol 2,4-cyclodiphosphate + NADH → 1-hydroxy-2-methyl-2-(E)-butenyl 4-diphosphate + H2O + NAD+  (cytosol)
   Genes: WP_072332702.1 or WP_072334447.1

11. 1-hydroxy-2-methyl-2-(E)-butenyl 4-diphosphate reductase (dmpp) (DMPPS), EC 1.17.1.2
   H+ + 1-hydroxy-2-methyl-2-(E)-butenyl 4-diphosphate + NADH → Dimethylallyl diphosphate + H2O + NAD+  (cytosol)
   Genes: WP_072336340.1 or WP_072337671.1

12. Dimethylallyltranstransferase (DMATT), EC 2.5.1.1
   Dimethylallyl diphosphate + Isopentenyl diphosphate → Geranyl diphosphate + Diphosphate  (cytosol)
   Genes: WP_072335073.1 or WP_072337494.1

13. Geranyltranstransferase (GRTT), EC 2.5.1.10
   Geranyl diphosphate + Isopentenyl diphosphate → Farnesyl diphosphate + Diphosphate  (cytosol)
   Genes: WP_072335073.1 or WP_072337494.1

14. Octaprenyl pyrophosphate synthase (OCTDPS), EC 2.5.1.90
   Farnesyl diphosphate + 5 Isopentenyl diphosphate → All-trans-Octaprenyl diphosphate + 5 Diphosphate  (cytosol)
   Genes: WP_072335073.1

15. 1,4-dihydroxy-2-naphthoate octaprenyltransferase (DHNAOT)
   1,4-Dihydroxy-2-naphthoate + All-trans-Octaprenyl diphosphate → 2-Demethylmenaquinone 8 + CO2 + H+ + Diphosphate  (cytosol)

16. S-adenosylmethione:2-demethylmenaquinone methyltransferase (AMMQT8_2)
   2-Demethylmenaquinone 8 + S-Adenosyl-L-methionine → S-Adenosyl-L-homocysteine + H+ + Menaquinone 8  (cytosol)
   Genes: WP_072335061.1

17. L-aspartate oxidase (ASPO4)
   L-Aspartate + Menaquinone 8 → H+ + Iminoaspartate + Menaquinol 8  (cytosol)
   Genes: WP_072331627.1

18. Quinolinate synthase (QULNS), EC 2.5.1.72
   Dihydroxyacetone phosphate + Iminoaspartate → 2 H2O + Phosphate + Quinolinate  (cytosol)
   Genes: WP_072331630.1

19. Nicotinate-nucleotide diphosphorylase (carboxylating) (NNDPR), EC 2.4.2.19
   2 H+ + 5-Phospho-alpha-D-ribose 1-diphosphate + Quinolinate → CO2 + Nicotinate D-ribonucleotide + Diphosphate  (cytosol)
   Genes: WP_072331633.1

20. Undecaprenyl diphosphate synthase (UDCPDPS), EC 2.5.1, 2.5.1.31, 2.5.1.
   Farnesyl diphosphate + 8 Isopentenyl diphosphate → 8 Diphosphate + Undecaprenyl diphosphate  (cytosol)
   Genes: WP_072336606.1

21. 1-hydroxy-2-methyl-2-(E)-butenyl 4-diphosphate reductase (ipdp) (IPDPS), EC 1.17.1.2
   H+ + 1-hydroxy-2-methyl-2-(E)-butenyl 4-diphosphate + NADH → H2O + Isopentenyl diphosphate + NAD+  (cytosol)
   Genes: WP_072336340.1 or WP_072337671.1

22. Thiazole phosphate synthesis (THZPSN)
   ATP + L-Cysteine + 1-deoxy-D-xylulose 5-phosphate + L-Tyrosine → 4-Methyl-5-(2-phosphoethyl)-thiazole + L-Alanine + AMP + CO2 + H+ + H2O + Diphosphate + 4-Hydroxy-benzyl alcohol  (cytosol)
   Genes: WP_072334691.1 or WP_072335355.1 or (WP_072335361.1 and WP_072337643.1)

23. Thiamine-phosphate diphosphorylase (TMPPP), EC 2.5.1.3
   2-Methyl-4-amino-5-hydroxymethylpyrimidine diphosphate + 4-Methyl-5-(2-phosphoethyl)-thiazole + H+ → Diphosphate + Thiamin monophosphate  (cytosol)
   Genes: WP_072334971.1 or WP_072335204.1

24. Thiamine-phosphate kinase (TMPK), EC 2.7.4.16
   ATP + Thiamin monophosphate → ADP + Thiamine diphosphate  (cytosol)
   Genes: WP_072335366.1

25. Thiazole phosphate synthesis (THZPSN3)
   ATP + Dehydroglycine + 1-deoxy-D-xylulose 5-phosphate + H+ + IscS with bound sulfur + NADPH → 4-Methyl-5-(2-phosphoethyl)-thiazole + AMP + CO2 + 2 H2O + IscS sulfur acceptor protein + NADP+ + Diphosphate  (cytosol)
   Genes: thiS and WP_072333922.1 and WP_072335204.1 and WP_072335361.1

26. ISC Cysteine desulfuration (ICYSDS)
   L-Cysteine + IscS sulfur acceptor protein → L-Alanine + IscS with bound sulfur  (cytosol)
   Genes: WP_072333922.1

27. ISC [2Fe-2S] regeneration (I2FE2SR)
   [2Fe-1S] desulfurated iron-sulfur cluster + IscS with bound sulfur + IscU scaffold protein → 4 H+ + IscS sulfur acceptor protein + IscU with bound [2Fe-2S] cluster  (cytosol)
   Genes: WP_072333919.1 and WP_072333922.1

28. ISC [2Fe-2S] Synthesis II (I2FE2SS2)
   FADH2 + 2 Fe2+ + 2 IscS with bound sulfur + IscU with bound [2Fe-2S] cluster → FAD + 6 H+ + 2 IscS sulfur acceptor protein + IscU with two bound [2Fe-2S] clusters  (cytosol)
   Genes: WP_072333919.1 and WP_072333922.1

29. ISC [4Fe-4S] Reduction (I4FE4SR)
   FADH2 + 2 H+ + IscU with two bound [2Fe-2S] clusters → FAD + IscU with bound [4Fe-4S] cluster  (cytosol)
   Genes: WP_072333919.1 and WP_072333922.1

30. ISC [4Fe-4S] Transfer (I4FE4ST)
   4 H+ + IscU with bound [4Fe-4S] cluster → [4Fe-4S] iron-sulfur cluster + IscU scaffold protein  (cytosol)
   Genes: WP_072333919.1 and WP_072333922.1

31. Lipoate synthase (LIPOS)
   [4Fe-4S] iron-sulfur cluster + 2 S-Adenosyl-L-methionine + H+ + NAD+ + Octanoate (protein bound) → [2Fe-2S] iron-sulfur cluster + 2 5'-Deoxyadenosine + 2 Fe2+ + Lipoate (protein bound) + 2 L-Methionine + NADH  (cytosol)
   Genes: WP_072334405.1

32. Biotin synthase (BTS5)
   [2Fe-2S] iron-sulfur cluster + S-Adenosyl-L-methionine + Dethiobiotin → [2Fe-1S] desulfurated iron-sulfur cluster + Biotin + 5'-Deoxyadenosine + H+ + L-Methionine  (cytosol)
   Genes: WP_072333785.1

33. Biotin synthase (BTS3r), EC 2.8.1.6
   Dethiobiotin + 2 Sulfur ⇌ Biotin + Hydrogen sulfide  (cytosol)
   Genes: WP_072337607.1

34. 5'-deoxyadenosine nuclosidase (5DOAN)
   5'-Deoxyadenosine + H2O → 5'-deoxyribose + Adenine  (cytosol)

35. Ferrochelatase (FCLT), EC 4.99.1.1
   Fe2+ + Protoporphyrin → 2 H+ + Protoheme  (cytosol)

36. Sirohydrochlorin ferrochelatase (SHCHF), EC 4.99.1.4
   Fe2+ + Sirohydrochlorin → 3 H+ + Siroheme  (cytosol)
   Genes: WP_072332727.1

37. ISC [2Fe-2S] Transfer (I2FE2ST)
   4 H+ + IscU with bound [2Fe-2S] cluster → [2Fe-2S] iron-sulfur cluster + IscU scaffold protein  (cytosol)
   Genes: WP_072333919.1 and WP_072333922.1

38. MoaD sulfuration (nadh, assumed) (MOADSUx)
   IscS with bound sulfur + MoaD Protein with bound AMP + NADH → AMP + IscS sulfur acceptor protein + MoaD Protein with thiocarboxylate + NAD+  (cytosol)

39. Molybdopterin synthase (MPTS)
   Cyclic pyranopterin monophosphate + Cu2+ + 2 MoaD Protein with thiocarboxylate → 5 H+ + 2 MoaD Protein with carboxylate + Molybdopterin  (cytosol)

40. Molybdopterin synthase sulfurylase (MPTSS)
   ATP + H+ + MoaD Protein with carboxylate → MoaD Protein with bound AMP + Diphosphate  (cytosol)
   Genes: WP_083575343.1

41. Molybdopterin adenylyltransferase (MPTAT), EC 2.7.7.75
   ATP + H+ + Molybdopterin → Adenylated molybdopterin + Diphosphate  (cytosol)
   Genes: WP_083575451.1

42. Bis-molybdenum cofactor synthase (BMOCOS)
   Molybdenum cofactor + Adenylated molybdopterin → AMP + Bis-molybdenum cofactor + Cu2+  (cytosol)
   Genes: WP_072335671.1 or WP_072335675.1

43. Bis-molybdopterin guanine dinucleotide synthase (single GDP) (BMOGDS1)
   Bis-molybdenum cofactor + GTP + H+ → Bis-molybdopterin mono-guanine dinucleotide + Diphosphate  (cytosol)
   Genes: WP_083575262.1

44. Bis-molybdopterin guanine dinucleotide synthase (BMOGDS2)
   Bis-molybdopterin mono-guanine dinucleotide + GTP + H+ → Bis-molybdopterin guanine dinucleotide + Diphosphate  (cytosol)
   Genes: WP_083575262.1

45. Molybdenum cofactor synthase (MOCOS)
   2 H+ + Molybdate + Adenylated molybdopterin → AMP + Cu2+ + H2O + Molybdenum cofactor  (cytosol)
   Genes: WP_072335671.1 or WP_072335675.1

46. S-adenosylmethione:2-demthylmenaquinole methyltransferase (menaquinone 8) (AMMQLT8), EC 2.1.1.163
   2-Demethylmenaquinol 8 + S-Adenosyl-L-methionine → S-Adenosyl-L-homocysteine + H+ + Menaquinol 8  (cytosol)
   Genes: WP_072335061.1

47. 4-amino-2-methyl-5-phosphomethylpyrimidine synthetase (AMPMS2)
   5-amino-1-(5-phospho-D-ribosyl)imidazole + H2O + NAD+ → 4-Amino-2-methyl-5-phosphomethylpyrimidine + 2 Formate + 3 H+ + NADH  (cytosol)
   Genes: WP_072334629.1

48. Phosphomethylpyrimidine kinase (PMPK), EC 2.7.4.7
   4-Amino-2-methyl-5-phosphomethylpyrimidine + ATP → 2-Methyl-4-amino-5-hydroxymethylpyrimidine diphosphate + ADP  (cytosol)
   Genes: WP_072334971.1 or WP_072335632.1

49. Aspartate 1-decarboxylase (ASP1DC), EC 4.1.1.15
   L-Aspartate + H+ → Beta-Alanine + CO2  (cytosol)
   Genes: WP_083575369.1

50. Pantothenate synthase (PANTS), EC 6.3.2.1
   Beta-Alanine + ATP + (R)-Pantoate → AMP + H+ + (R)-Pantothenate + Diphosphate  (cytosol)
   Genes: WP_072335887.1

51. Pantothenate kinase (PNTK), EC 2.7.1.33
   ATP + (R)-Pantothenate → D-4'-Phosphopantothenate + ADP + H+  (cytosol)
   Genes: WP_072336266.1

52. Phosphopantothenate-cysteine ligase (PPNCL2), EC 6.3.2.5
   D-4'-Phosphopantothenate + CTP + L-Cysteine → N-((R)-4-Phosphopantothenoyl)-L-cysteine + CMP + H+ + Diphosphate  (cytosol)
   Genes: WP_072336236.1

53. Phosphopantothenoylcysteine decarboxylase (PPCDC), EC 4.1.1.36
   N-((R)-4-Phosphopantothenoyl)-L-cysteine + H+ → CO2 + Pantetheine 4'-phosphate  (cytosol)
   Genes: WP_072336236.1

54. Pantetheine-phosphate adenylyltransferase (PTPATi), EC 2.7.7.3
   ATP + H+ + Pantetheine 4'-phosphate → Dephospho-CoA + Diphosphate  (cytosol)
   Genes: WP_072334475.1

55. Dephospho-CoA kinase (DPCOAK), EC 2.7.1.24
   ATP + Dephospho-CoA → ADP + CoA + H+  (cytosol)

56. L-aspartate oxidase (ASPO3)
   L-Aspartate + Ubiquinone-8 → H+ + Iminoaspartate + Ubiquinol-8  (cytosol)
   Genes: WP_072331627.1

57. L-aspartate oxidase (ASPO5), EC 1.5.99
   L-Aspartate + Fumarate → H+ + Iminoaspartate + Succinate  (cytosol)
   Genes: WP_072331627.1

58. L-aspartate oxidase (ASPO6), EC 1.4.3.16
   L-Aspartate + O2 → H+ + Hydrogen peroxide + Iminoaspartate  (cytosol)
   Genes: WP_072331627.1

59. Biotin synthase (BTS4), EC 2.8.1.6
   S-Adenosyl-L-methionine + Dethiobiotin + Sulfur → Biotin + 5'-Deoxyadenosine + H+ + L-Methionine  (cytosol)
   Genes: WP_072333785.1

60. Cyclic pyranopterin monophosphate synthase (CPMPS), EC 4.1.99.18
   GTP + H2O → Cyclic pyranopterin monophosphate + Diphosphate  (cytosol)

61. 3,4-Dihydroxy-2-butanone-4-phosphate synthase (DB4PS), EC 4.1.99.12
   D-Ribulose 5-phosphate → 3,4-dihydroxy-2-butanone 4-phosphate + Formate + H+  (cytosol)
   Genes: WP_072335854.1 or WP_072336714.1

62. Riboflavin synthase (RBFSa), EC 2.5.1.78
   4-(1-D-Ribitylamino)-5-aminouracil + 3,4-dihydroxy-2-butanone 4-phosphate → 6,7-Dimethyl-8-(1-D-ribityl)lumazine + 2 H2O + Phosphate  (cytosol)
   Genes: WP_072334047.1 or (WP_072334045.1 and WP_072334047.1)

63. Riboflavin synthase (RBFSb), EC 2.5.1.9
   2 6,7-Dimethyl-8-(1-D-ribityl)lumazine → 4-(1-D-Ribitylamino)-5-aminouracil + Riboflavin  (cytosol)
   Genes: WP_072334047.1 or (WP_072334045.1 and WP_072334047.1)

64. Riboflavin kinase (RBFK), EC 2.7.1.26
   ATP + Riboflavin → ADP + FMN + H+  (cytosol)
   Genes: WP_072336530.1

65. FMN adenylyltransferase (FMNAT), EC 2.7.7.2
   ATP + FMN + H+ → FAD + Diphosphate  (cytosol)
   Genes: WP_072336530.1

66. GDP diphosphokinase (GDPDPK), EC 2.7.6.5
   ATP + GDP → AMP + H+ + Guanosine 3',5'-bis(diphosphate)  (cytosol)
   Genes: WP_072334229.1

67. Guanosine-3',5'-bis(diphosphate) 3'-diphosphatase (PPGPPDP), EC 3.1.7.2
   H2O + Guanosine 3',5'-bis(diphosphate) → GDP + Diphosphate  (cytosol)
   Genes: WP_072334293.1

68. GTP cyclohydrolase I (GTPCI), EC 3.5.4.16
   GTP + H2O → 2-Amino-4-hydroxy-6-(erythro-1,2,3-trihydroxypropyl)dihydropteridine triphosphate + Formate + H+  (cytosol)
   Genes: WP_072334288.1 or WP_072337293.1

69. Dihydroneopterin triphosphate pyrophosphatase (DNTPPA), EC 3.6.1.67
   2-Amino-4-hydroxy-6-(erythro-1,2,3-trihydroxypropyl)dihydropteridine triphosphate + H2O → Dihydroneopterin monophosphate + H+ + Diphosphate  (cytosol)
   Genes: WP_072336099.1 or WP_072337688.1

70. Dihydroneopterin monophosphate dephosphorylase (DNMPPA), EC 3.6.1.-
   Dihydroneopterin monophosphate + H2O → Dihydroneopterin + Phosphate  (cytosol)
   Genes: WP_072337688.1

71. Dihydroneopterin aldolase reversible (DHNPA2r), EC 4.1.2.25
   Dihydroneopterin ⇌ 6-hydroxymethyl dihydropterin + Glycolaldehyde  (cytosol)

72. 6-hydroxymethyl-dihydropterin pyrophosphokinase (HPPK2), EC 2.7.6.3
   6-hydroxymethyl dihydropterin + ATP → 6-hydroxymethyl-dihydropterin pyrophosphate + AMP + H+  (cytosol)
   Genes: WP_083575295.1

73. GTP cyclohydrolase II (25drapp) (GTPCII2), EC 3.5.4.25
   GTP + 3 H2O → 2,5-Diamino-6-(ribosylamino)-4-(3H)-pyrimidinone 5'-phosphate + Formate + 2 H+ + Diphosphate  (cytosol)
   Genes: WP_072336714.1

74. Diaminohydroxyphosphoribosylaminopryrimidine deaminase (25drapp) (DHPPDA2), EC 3.5.4.26
   2,5-Diamino-6-(ribosylamino)-4-(3H)-pyrimidinone 5'-phosphate + H+ + H2O → 5-Amino-6-(5'-phosphoribosylamino)uracil + Ammonium  (cytosol)
   Genes: WP_072334043.1

75. 5-amino-6-(5-phosphoribosylamino)uracil reductase (APRAUR), EC 1.1.1.193
   5-Amino-6-(5'-phosphoribosylamino)uracil + H+ + NADPH → 5-Amino-6-(5'-phosphoribitylamino)uracil + NADP+  (cytosol)
   Genes: WP_072334043.1

76. Pyrimidine phosphatase (PMDPHT), EC 3.1.3.-
   5-Amino-6-(5'-phosphoribitylamino)uracil + H2O → 4-(1-D-Ribitylamino)-5-aminouracil + Phosphate  (cytosol)

77. GTP diphosphokinase (GTPDPK), EC 2.7.6.5
   ATP + GTP → AMP + Guanosine 3'-diphosphate 5'-triphosphate + H+  (cytosol)
   Genes: WP_072334229.1

78. Guanosine 3'-diphosphate 5'-triphosphate 3'-diphosphatase (GDPTPDP), EC 3.1.7.2
   Guanosine 3'-diphosphate 5'-triphosphate + H2O → GTP + Diphosphate  (cytosol)
   Genes: WP_072334293.1

79. Hydroxymethylpyrimidine kinase (ATP) (HMPK1), EC 2.7.1.49
   4-Amino-5-hydroxymethyl-2-methylpyrimidine + ATP → 4-Amino-2-methyl-5-phosphomethylpyrimidine + ADP + H+  (cytosol)
   Genes: WP_072334971.1 or WP_072335632.1

80. Lipoyl(octanoyl) transferase (LIPOCT)
   H+ + Octanoyl-ACP (n-C8:0ACP) → Acyl carrier protein + Octanoate (protein bound)  (cytosol)
   Genes: WP_072334408.1

81. 3-methyl-2-oxobutanoate hydroxymethyltransferase (MOHMT), EC 2.1.2.11
   3-Methyl-2-oxobutanoate + H2O + 5,10-Methylenetetrahydrofolate → 2-Dehydropantoate + 5,6,7,8-Tetrahydrofolate  (cytosol)
   Genes: WP_072336138.1

82. 2-dehydropantoate 2-reductase (DPR), EC 1.1.1.169
   2-Dehydropantoate + H+ + NADPH → NADP+ + (R)-Pantoate  (cytosol)
   Genes: WP_072334352.1

83. NAD diphosphatase (NADDP), EC 3.6.1.9
   H2O + NAD+ → AMP + 2 H+ + NMN  (cytosol)
   Genes: WP_072337509.1

84. Nicotinamide-nucleotide amidase (NMNDA), EC 3.5.1.42
   H2O + NMN → Ammonium + Nicotinate D-ribonucleotide  (cytosol)

85. NAD kinase (NADK), EC 2.7.1.23
   ATP + NAD+ → ADP + H+ + NADP+  (cytosol)
   Genes: WP_072333052.1

86. Octanoate non-lipoylated apo domain ligase (OCTNLL)
   ATP + H+ + Octanoate (n-C8:0) → AMP + Octanoate (protein bound) + Diphosphate  (cytosol)
   Genes: WP_072336717.1

87. Tyrosine lyase (TYRL), EC 4.1.99.19
   S-Adenosyl-L-methionine + NADPH + L-Tyrosine → P-Cresol + 5'-Deoxyadenosine + Dehydroglycine + H+ + L-Methionine + NADP+  (cytosol)
   Genes: WP_072335355.1

88. D-alanine transaminase (ALATA_D2)
   D-Alanine + Pyridoxal 5'-phosphate → Pyridoxamine 5'-phosphate + Pyruvate  (cytosol)

89. Hypothetical enyme (HYPOE), EC 3.1.3.74
   H2O + Pyridoxamine 5'-phosphate → Phosphate + Pyridoxamine  (cytosol)
   Genes: WP_072333075.1

90. Pyridoxamine kinase (PYDAMK), EC 2.7.1.35
   ATP + Pyridoxamine → ADP + H+ + Pyridoxamine 5'-phosphate  (cytosol)

91. Pyridoxamine 5'-phosphate oxidase (PYAM5PO), EC 1.4.3.5
   H2O + O2 + Pyridoxamine 5'-phosphate → Hydrogen peroxide + Ammonium + Pyridoxal 5'-phosphate  (cytosol)
   Genes: WP_072333066.1

92. Coproporphyrinogen oxidase (O2 required) (CPPPGO), EC 1.3.3.3
   Coproporphyrinogen III + 2 H+ + O2 → 2 CO2 + 2 H2O + Protoporphyrinogen IX  (cytosol)
   Genes: WP_072336263.1

93. Protoporphyrinogen oxidase (aerobic) (PPPGO), EC 1.3.3.4
   1.5 O2 + Protoporphyrinogen IX → 3 H2O + Protoporphyrin  (cytosol)
   Genes: WP_072334063.1

94. Oxygen Independent coproporphyrinogen-III oxidase (CPPPGO2), EC 1.3.99.22
   2 S-Adenosyl-L-methionine + Coproporphyrinogen III → 2 CO2 + 2 5'-Deoxyadenosine + 2 L-Methionine + Protoporphyrinogen IX  (cytosol)
   Genes: WP_072337650.1

95. Glutamate-1-semialdehyde aminotransferase (G1SAT), EC 5.4.3.8
   L-Glutamate 1-semialdehyde ⇌ 5-Amino-4-oxopentanoate  (cytosol)
   Genes: WP_072335046.1

96. Porphobilinogen synthase (PPBNGS), EC 4.2.1.24
   2 5-Amino-4-oxopentanoate → H+ + 2 H2O + Porphobilinogen  (cytosol)
   Genes: WP_072335254.1

97. Hydroxymethylbilane synthase (HMBS), EC 4.3.1.8
   H2O + 4 Porphobilinogen → Hydroxymethylbilane + 4 Ammonium  (cytosol)
   Genes: WP_072333057.1

98. Uroporphyrinogen-III synthase (UPP3S), EC 4.2.1.75
   Hydroxymethylbilane → H2O + Uroporphyrinogen III  (cytosol)
   Genes: WP_072336144.1

99. Uroporphyrinogen methyltransferase (UPP3MT), EC 2.1.1.107
   2 S-Adenosyl-L-methionine + Uroporphyrinogen III → 2 S-Adenosyl-L-homocysteine + Dihydrosirohydrochlorin + H+  (cytosol)
   Genes: WP_072332727.1 or WP_072336144.1

100. Sirohydrochlorin dehydrogenase (NAD) (SHCHD2), EC 1.3.1.76
   Dihydrosirohydrochlorin + NAD+ → H+ + NADH + Sirohydrochlorin  (cytosol)
   Genes: WP_072332727.1

101. Uroporphyrinogen decarboxylase (uroporphyrinogen III) (UPPDC1), EC 4.1.1.37
   4 H+ + Uroporphyrinogen III → 4 CO2 + Coproporphyrinogen III  (cytosol)

102. Glutamyl-tRNA reductase (GLUTRR), EC 1.2.1.70
   L-Glutamyl-tRNA(Glu) + H+ + NADPH → L-Glutamate 1-semialdehyde + NADP+ + TRNA (Glu)  (cytosol)
   Genes: WP_072332721.1

103. Glutamyl-tRNA synthetase (GLUTRS), EC 6.1.1.24
   ATP + L-Glutamate + TRNA (Glu) → AMP + L-Glutamyl-tRNA(Glu) + Diphosphate  (cytosol)
   Genes: WP_072334282.1 or WP_072335468.1